Path2Models BMID000000142322: Alanine, aspartate and glutamate metabolism
Organism: Propionibacterium avidum 44067
26 reactions and 21 genes.
The model assigns no subsystems; reactions are grouped by the KEGG pathway of their KEGG reaction, so a group may be only a fragment of its pathway. Arrows are two-way because the pipeline did not curate directions.

1. 5-phosphoribosylamine:diphosphate phospho-alpha-D-ribosyltransferase (glutamate-amidating) (MNXR55597_i), EC 2.4.2.14
   H2O + L-glutamine zwitterion + 5-phosphoribosyl diphosphate <-> diphosphate(3-) + 5-phosphonato-D-ribosylaminium(1-) + L-glutamate  (intracellular)
   Genes: purF

2. hydrogen-carbonate:L-glutamine amido-ligase (ADP-forming, carbamate-phosphorylating) (MNXR33037_i), EC 6.3.5.5
   H2O + 2 ATP + L-glutamine zwitterion + bicarbonate <-> 2 H(+) + carbamoyl phosphate(2-) + 2 ADP + L-glutamate + phosphate  (intracellular)
   Genes: carB or PALO_RS06095

3. carbamoyl-phosphate:L-aspartate carbamoyltransferase (MNXR856_i), EC 2.1.3.2
   H(+) + N-carbamoyl-L-aspartate(2-) + phosphate <-> carbamoyl phosphate(2-) + L-aspartate(1-)  (intracellular)
   Genes: PALO_RS06105

4. IMP:L-aspartate ligase (GDP-forming) (MNXR54990_i), EC 6.3.4.4
   H(+) + IMP(2-) + L-aspartate(1-) + GTP <-> 2 H(+) + GDP(2-) + N(6)-(1,2-dicarboxylatoethyl)-AMP(4-) + phosphate  (intracellular)
   Genes: PALO_RS01005

5. N6-(1,2-dicarboxyethyl)AMP AMP-lyase (fumarate-forming) (MNXR514_i), EC 4.3.2.2
   AMP + fumarate(2-) <-> N(6)-(1,2-dicarboxylatoethyl)-AMP(4-)  (intracellular)
   Genes: purB

6. L-Asparagine amidohydrolase (MNXR842_i), EC 3.5.1.1, 3.5.1.38, 3.5.5.4
   NH4(+) + L-aspartate(1-) <-> L-asparagine zwitterion + H2O  (intracellular)
   Genes: PALO_RS08775

7. L-aspartate:ammonia ligase (AMP-forming) (MNXR844_i), EC 6.3.1.1, 6.3.5.4
   H(+) + diphosphate(3-) + AMP + L-asparagine zwitterion <-> NH4(+) + ATP + L-aspartate(1-)  (intracellular)
   Genes: PALO_RS08775

8. L-Aspartic acid:oxygen oxidoreductase (deaminating) (MNXR863_i), EC 1.4.3.15, 1.4.3.16, 1.4.3.2
   H2O + dioxygen + L-aspartate(1-) <-> NH4(+) + hydrogen peroxide + oxaloacetate  (intracellular)
   Genes: nadB

9. L-Aspartate ammonia-lyase (MNXR869_i), EC 3.5.1.38, 4.3.1.1
   NH4(+) + fumarate(2-) <-> L-aspartate(1-)  (intracellular)
   Genes: aspA

10. L-Citrulline:L-aspartate ligase (AMP-forming) (MNXR783_i), EC 6.3.4.5
   H(+) + diphosphate(3-) + AMP + (N(omega)-L-arginino)succinate(1-) <-> L-citrulline zwitterion + ATP + L-aspartate(1-)  (intracellular)
   Genes: argG

11. L-aspartate:L-glutamine amido-ligase (AMP-forming) (MNXR33036_i), EC 6.3.5.4
   H2O + ATP + L-glutamine zwitterion + L-aspartate(1-) <-> H(+) + diphosphate(3-) + AMP + L-asparagine zwitterion + L-glutamate  (intracellular)
   Genes: PALO_RS08775 or PALO_RS05300 or gltB

12. L-Glutamate:NADP+ oxidoreductase (transaminating) (MNXR31609_i), EC 1.4.1.13
   H(+) + 2-oxoglutarate + L-glutamine zwitterion + NADPH <-> NADP(+) + 2 L-glutamate  (intracellular)
   Genes: PALO_RS05300 or gltB or gdhA or PALO_RS04480

13. L-glutamate:NAD+ oxidoreductase (transaminating) (MNXR31608_i), EC 1.4.1.14
   H(+) + NADH(2-) + 2-oxoglutarate + L-glutamine zwitterion <-> NAD(+) + 2 L-glutamate  (intracellular)
   Genes: PALO_RS05300 or gltB or gdhA or PALO_RS04480

14. L-glutamate:NAD+ oxidoreductase (deaminating) (MNXR32818_i), EC 1.4.1.2, 1.4.1.3, 1.4.1.4
   H2O + NAD(+) + L-glutamate <-> H(+) + NADH(2-) + NH4(+) + 2-oxoglutarate  (intracellular)
   Genes: PALO_RS04480 or gdhA or PALO_RS05300 or gltB

15. L-Glutamate:NADP+ oxidoreductase (deaminating) (MNXR33333_i), EC 1.4.1.13, 1.4.1.2, 1.4.1.3, 1.4.1.4
   H2O + NADP(+) + L-glutamate <-> H(+) + NH4(+) + 2-oxoglutarate + NADPH  (intracellular)
   Genes: gdhA or PALO_RS04480 or PALO_RS05300 or gltB

16. L-Alanine:2-oxoglutarate aminotransferase (MNXR32635_i), EC 2.6.1.2
   pyruvate + L-glutamate <-> 2-oxoglutarate + L-alanine zwitterion  (intracellular)
   Genes: ald

17. L-Alanine:NAD+ oxidoreductase (deaminating) (MNXR621_i), EC 1.4.1.1
   H2O + L-alanine zwitterion + NAD(+) <-> H(+) + NADH(2-) + NH4(+) + pyruvate  (intracellular)
   Genes: ald

18. Succinate-semialdehyde:NAD+ oxidoreductase (MNXR4909_i), EC 1.2.1.16, 1.2.1.24
   2 H(+) + NADH(2-) + succinate(2-) <-> 4-oxobutanoate + H2O + NAD(+)  (intracellular)
   Genes: PALO_RS10215

19. Succinate-semialdehyde:NADP+ oxidoreductase (MNXR4910_i), EC 1.2.1.16, 1.2.1.79
   2 H(+) + succinate(2-) + NADPH <-> 4-oxobutanoate + H2O + NADP(+)  (intracellular)
   Genes: PALO_RS10215

20. L-Glutamate:ammonia ligase (ADP-forming) (MNXR32767_i), EC 6.3.1.2
   H(+) + L-glutamine zwitterion + ADP + phosphate <-> NH4(+) + ATP + L-glutamate  (intracellular)
   Genes: glnA or glnA

21. L-glutamine:D-fructose-6-phosphate isomerase (deaminating) (MNXR37162_i), EC 2.6.1.16
   L-glutamine zwitterion + beta-D-fructofuranose 6-phosphate(2-) <-> 2-ammonio-2-deoxy-D-glucopyranose 6-phosphate(1-) + L-glutamate  (intracellular)
   Genes: glmS or nagB

22. L-Glutamine amidohydrolase (MNXR32746_i), EC 1.4.1.13, 1.4.7.1, 3.5.1.2, 3.5.1.38, 4.3.3.6, 6.3.5.4, 6.3.5.5
   H2O + L-glutamine zwitterion <-> NH4(+) + L-glutamate  (intracellular)
   Genes: glnA or glnA

23. Carbon-dioxide:ammonia ligase (ADP-forming,carbamate-phosphorylating) (MNXR6370_i), EC 6.3.4.16
   3 H(+) + carbamoyl phosphate(2-) + 2 ADP + phosphate <-> CO(2) + NH4(+) + H2O + 2 ATP  (intracellular)
   Genes: arcC

24. L-Alanine:glyoxylate aminotransferase (MNXR574_i), EC 2.6.1.44
   pyruvate + glycine <-> L-alanine zwitterion + glyoxylate  (intracellular)
   Genes: ald

25. L-alanine:oxaloacetate aminotransferase (MNXR14595_i), EC 2.6.1.12
   pyruvate + L-aspartate(1-) <-> L-alanine zwitterion + oxaloacetate  (intracellular)
   Genes: ald

26. 2-(Nomega-L-arginino)succinate arginine-lyase (fumarate-forming) (MNXR782_i), EC 4.3.2.1
   L-argininium(1+) + fumarate(2-) <-> (N(omega)-L-arginino)succinate(1-)  (intracellular)
   Genes: argH